Pyrimidine metabolism in an organism or community that the file does not name
Subsystem of gapfilled_cpd11462_c0 (C-CoMP-STC/GEM-mit1002), a genome-scale metabolic model of an organism or community that the file does not name. It holds 72 reactions and 32 genes.
The model file names no subsystems; reactions are grouped by the subsystem or pathway that their identifiers have in BiGG, VMH, KEGG or MetaCyc, so a group may be only a fragment of its pathway.

reaction | equation | compartment | EC | gene rule | PMID
ATP:CMP phosphotransferase | ATP + CMP + H+ ⇌ ADP + CDP | cytosol | 2.7.4.14, 2.7.4.25 | 2105 | -
CDP phosphohydrolase | H2O + CDP → Phosphate + CMP + 2 H+ | cytosol | 3.6.1.5, 3.6.1.6 | 476 | -
2'-Deoxycytidine diphosphate:oxidized-thioredoxin 2'-oxidoreductase | CDP + trdrd → H2O + dCDP + trdox | cytosol | 1.17.4.1 | 2111 or 2110 | -
ATP:dCDP phosphotransferase | ATP + dCDP ⇌ ADP + dCTP | cytosol | 2.7.4.6 | 2695 | -
dCTP:cytidine 5'-phosphotransferase | dCTP + Cytidine ⇌ CMP + H+ + dCDP | cytosol | 2.7.1.48 | 3386 | -
ATP:dCMP phosphotransferase | ATP + H+ + dCMP ⇌ ADP + dCDP | cytosol | 2.7.4.14, 2.7.4.25 | 2105 | -
dCTP:uridine 5'-phosphotransferase | Uridine + dCTP ⇌ H+ + UMP + dCDP | cytosol | 2.7.1.48 | 3386 | -
dATP:uridine 5'-phosphotransferase | dATP + Uridine ⇌ H+ + UMP + dADP | cytosol | 2.7.1.48 | 3386 | -
Uridine 5'-monophosphate phosphohydrolase | H2O + UMP → Phosphate + Uridine | cytosol | 3.1.3.5 | 849 or 498 or 684 | -
dTTP:uridine 5'-phosphotransferase | Uridine + TTP → H+ + UMP + dTDP | cytosol | 2.7.1.48 | 3386 | -
dGTP:uridine 5'-phosphotransferase | dGTP + Uridine ⇌ H+ + UMP + dGDP | cytosol | 2.7.1.48 | 3386 | -
ATP:UMP phosphotransferase | ATP + H+ + UMP ⇌ ADP + UDP | cytosol | 2.7.4.14, 2.7.4.22, 2.7.4.4 | 980 | -
dUTP:uridine 5'-phosphotransferase | Uridine + dUTP ⇌ H+ + UMP + dUDP | cytosol | 2.7.1.48 | 3386 | -
ITP:uridine 5'-phosphotransferase | ITP + Uridine ⇌ H+ + IDP + UMP | cytosol | 2.7.1.48 | 3386 | -
ITP:cytidine 5'-phosphotransferase | ITP + Cytidine ⇌ CMP + H+ + IDP | cytosol | 2.7.1.48 | 3386 | -
dUTP:cytidine 5'-phosphotransferase | dUTP + Cytidine ⇌ CMP + H+ + dUDP | cytosol | 2.7.1.48 | 3386 | -
ATP:dUDP phosphotransferase | ATP + dUDP ⇌ ADP + dUTP | cytosol | 2.7.4.6 | 2695 | -
ATP:dUMP phosphotransferase | ATP + H+ + dUMP ⇌ ADP + dUDP | cytosol | 2.7.4.4, 2.7.4.9 | 1669 | -
dGTP:cytidine 5'-phosphotransferase | dGTP + Cytidine ⇌ CMP + H+ + dGDP | cytosol | 2.7.1.48 | 3386 | -
ATP:dTDP phosphotransferase | ATP + dTDP ⇌ ADP + TTP | cytosol | 2.7.4.6 | 2695 | -
dTTP:cytidine 5'-phosphotransferase | TTP + Cytidine → CMP + H+ + dTDP | cytosol | 2.7.1.48 | 3386 | -
ATP:dTMP phosphotransferase | ATP + H+ + dTMP ⇌ ADP + dTDP | cytosol | 2.7.4.12, 2.7.4.13, 2.7.4.9 | 1669 | -
UTP:uridine 5'-phosphotransferase | UTP + Uridine → UDP + H+ + UMP | cytosol | 2.7.1.48 | 3386 | -
GTP:uridine 5'-phosphotransferase | GTP + Uridine → GDP + H+ + UMP | cytosol | 2.7.1.48 | 3386 | -
ATP:uridine 5'-phosphotransferase | ATP + Uridine → ADP + H+ + UMP | cytosol | 2.7.1.48 | 3386 | -
Uridine ribohydrolase | H2O + Uridine ⇌ Uracil + D-Ribose | cytosol | 3.2.2.3, 3.2.2.8 | - | -
UMP:diphosphate phospho-alpha-D-ribosyltransferase | Uracil + PRPP → PPi + H+ + UMP | cytosol | 2.4.2.9 | 2792 | -
uracil,FMNH2:oxygen oxidoreductase (uracil hydroxylating, ring-opening) | O2 + Uracil + FMNH2 → FMN + (2Z)-3-(carbamoylamino)prop-2-eneperoxoic acid | cytosol | 1.14.99.46 | 3356 | -
(Z)-3-ureidoacrylate-peracid amidohydrolase | H2O + (2Z)-3-(carbamoylamino)prop-2-eneperoxoic acid ⇌ H+ + Carbamate + (2Z)-3-aminoprop-2-eneperoxoic acid | cytosol | 3.5.1.-, 3.5.1.110 | 3355 | -
Ureidoacrylate amidohydrolase | H2O + (2Z)-3-(carbamoylamino)prop-2-enoate ⇌ H+ + Carbamate + (2Z)-3-aminoprop-2-enoate | cytosol | 3.5.1.110 | 3355 | -
R09982 | (2Z)-3-aminoprop-2-enoate → (2Z)-3-aminoprop-2-eneperoxoic acid | cytosol | - | 3354 | -
R09983 | H2O + H+ + (2Z)-3-aminoprop-2-enoate → NH3 + 3-Oxopropanoate | cytosol | 3.5.1.- | 3353 | -
3-hydroxypropionate:NADP+ oxidoreductase | NADP + Hydracrylic acid ⇌ NADPH + H+ + 3-Oxopropanoate | cytosol | 1.1.1.-, 1.1.1.298 | 3352 | -
R09981 | NADH + (2Z)-3-(carbamoylamino)prop-2-eneperoxoic acid → H2O + NAD + (2Z)-3-(carbamoylamino)prop-2-enoate | cytosol | - | - | -
Uridine:phosphate alpha-D-ribosyltransferase | Phosphate + Uridine ⇌ Uracil + Ribose 1-phosphate | cytosol | 2.4.2.2, 2.4.2.3 | - | -
5,6-Dihydrouracil:NAD+ oxidoreductase | NAD + Hydrouracil ⇌ NADH + H+ + Uracil | cytosol | 1.3.1.1 | - | -
5,6-Dihydrouracil:NADP+ oxidoreductase | NADP + Hydrouracil ⇌ NADPH + H+ + Uracil | cytosol | 1.3.1.2 | - | -
dATP:cytidine 5'-phosphotransferase | dATP + Cytidine ⇌ CMP + H+ + dADP | cytosol | 2.7.1.48 | 3386 | -
dCTP aminohydrolase | H2O + H+ + dCTP → NH3 + dUTP | cytosol | 3.5.4.13 | 2404 | -
NADPH:oxidized-thioredoxin oxidoreductase | NADPH + H+ + trdox ⇌ NADP + trdrd | cytosol | 1.6.4.5, 1.8.1.9 | 1761 | -
2'-Deoxyuridine 5'-diphosphate:oxidized-thioredoxin 2'-oxidoreductase | UDP + trdrd → H2O + dUDP + trdox | cytosol | 1.17.4.1 | 2111 or 2110 | -
ATP:CDP phosphotransferase | ATP + CDP ⇌ ADP + CTP | cytosol | 2.7.4.6 | 2695 | -
CTP aminohydrolase | H2O + CTP + H+ → NH3 + UTP | cytosol | 3.5.4.13 | 2404 | -
Uridine triphosphate pyrophosphohydrolase | H2O + UTP → PPi + 2 H+ + UMP | cytosol | 3.6.1.19, 3.6.1.8 | 775 | -
UTP:L-glutamine amido-ligase (ADP-forming) | H2O + ATP + L-Glutamine + UTP → ADP + Phosphate + L-Glutamate + CTP + 2 H+ | cytosol | 6.3.4.2 | 928 | -
CTP diphosphohydrolase (diphosphate-forming) | H2O + CTP → PPi + CMP + 2 H+ | cytosol | 3.6.1.-, 3.6.1.65, 3.6.1.8 | 775 | -
UTP:ammonia ligase(ADP-forming) | ATP + NH3 + UTP → ADP + Phosphate + CTP + 2 H+ | cytosol | 6.3.4.2 | 928 | -
UTP:cytidine 5'-phosphotransferase | UTP + Cytidine → UDP + CMP + H+ | cytosol | 2.7.1.48 | 3386 | -
ATP:UDP phosphotransferase | ATP + UDP ⇌ ADP + UTP | cytosol | 2.7.4.6 | 2695 | -
ATP:2'-deoxy-5-hydroxymethylcytidine-5'-diphosphate phosphotransferase | ATP + 2'-Deoxy-5-hydroxymethylcytidine-5'-diphosphate → ADP + 2'-Deoxy-5-hydroxymethylcytidine-5'-triphosphate | cytosol | 2.7.4.6 | 2695 | -
2'-Deoxycytidine 5'-monophosphate phosphohydrolase | H2O + dCMP → Phosphate + Deoxycytidine | cytosol | 3.1.3.-, 3.1.3.5 | 684 or 849 or 498 | -
Deoxycytidine aminohydrolase | H2O + H+ + Deoxycytidine → NH3 + Deoxyuridine | cytosol | 3.5.4.14, 3.5.4.5 | 1839 | -
ATP:deoxyuridine 5'-phosphotransferase | ATP + Deoxyuridine → ADP + H+ + dUMP | cytosol | 2.7.1.21 | 2788 | -
2'-Deoxyuridine 5'-monophosphate phosphohydrolase | H2O + dUMP → Phosphate + Deoxyuridine | cytosol | 3.1.3.5 | 684 or 849 or 498 | -
5,10-Methylenetetrahydrofolate:dUMP C-methyltransferase | 5-10-Methylenetetrahydrofolate + dUMP → dTMP + Dihydrofolate | cytosol | 2.1.1.45 | 631 | -
Thymidylate 5'-phosphohydrolase | H2O + dTMP → Phosphate + Thymidine | cytosol | 3.1.3.35, 3.1.3.5 | 684 or 849 or 498 | -
ATP:thymidine 5'-phosphotransferase | ATP + Thymidine → ADP + H+ + dTMP | cytosol | 2.7.1.21 | 2788 | -
thymidine:phosphate deoxy-alpha-D-ribosyltransferase | Phosphate + Thymidine ⇌ Thymine + deoxyribose-1-phosphate | cytosol | 2.4.2.2, 2.4.2.4 | - | -
Orotidine-5'-phosphate:diphosphate phospho-alpha-D-ribosyl-transferase | PRPP + Orotate → PPi + H+ + Orotidylic acid | cytosol | 2.4.2.10 | 3949 | -
orotidine-5'-phosphate carboxy-lyase (UMP-forming) | H+ + Orotidylic acid → CO2 + UMP | cytosol | 4.1.1.23 | 2099 | -
(S)-Dihydroorotate amidohydrolase | H2O + S-Dihydroorotate ⇌ H+ + N-Carbamoyl-L-aspartate | cytosol | 3.5.2.3 | 3628 | -
Cytidine-5'-monophosphate phosphohydrolase | H2O + CMP → Phosphate + Cytidine | cytosol | 3.1.3.5, 3.1.3.91 | 849 or 498 or 684 | -
GTP:cytidine 5'-phosphotransferase | GTP + Cytidine → GDP + CMP + H+ | cytosol | 2.7.1.-, 2.7.1.48 | 3386 | -
ATP:cytidine 5'-phosphotransferase | ATP + Cytidine → ADP + CMP + H+ | cytosol | 2.7.1.-, 2.7.1.213, 2.7.1.48 | 3386 | -
Cytidine aminohydrolase | H2O + H+ + Cytidine → NH3 + Uridine | cytosol | 3.5.4.5 | 1839 | -
P1,P4-bis(5'-uridyl)-tetraphosphate uridylohydrolase | H2O + UppppU → UTP + H+ + UMP | cytosol | 3.6.1.17 | 723 | -
UDP phosphohydrolase | H2O + UDP → Phosphate + 2 H+ + UMP | cytosol | 3.6.1.5, 3.6.1.6 | 476 | -
hydrogen-carbonate:L-glutamine amido-ligase (ADP-forming, carbamate-phosphorylating) | H2O + 2 ATP + L-Glutamine + H2CO3 → 2 ADP + Phosphate + L-Glutamate + 2 H+ + Carbamoylphosphate | cytosol | 6.3.5.5 | 1414 and 1413 | -
Carbamoyl-phosphate:L-aspartate carbamoyltransferase | L-Aspartate + Carbamoylphosphate → Phosphate + H+ + N-Carbamoyl-L-aspartate | cytosol | 2.1.3.2 | 406 | -
Cytidine-5'-monophosphate phosphoribohydrolase | H2O + CMP ⇌ ribose-5-phosphate + Cytosine | cytosol | 3.2.2.10 | 961 | -
Cytosine aminohydrolase | H2O + H+ + Cytosine → NH3 + Uracil | cytosol | 3.5.4.1 | - | -
N-Carbamoyl-beta-alanine amidohydrolase | H2O + 2 H+ + 3-Ureidopropanoate → CO2 + NH3 + beta-Alanine | cytosol | 3.5.1.6 | - | -

Genes: 2105, 2695, 3386, 684, 849, 498, 2099, 3949, 3628, 775, 2788, 476, 2792, 928, 406, 723, 2404, 1414, 1413, 1669, 1839, 961, 2111, 2110, 980, 1761, 631, 3352, 3355, 3354, 3356, 3353